Genome-scale model of Yarrowia lipolytica W29 (yhong075-sketch/iyali26_gem): Glycerophospholipid metabolism
Organism: Yarrowia lipolytica
45 reactions and 30 genes.

1. ethanolamine kinase, EC 2.7.1.82
   ATP + ethanolamine -> 2 H+_p+1 + ADP + O-phosphoethanolamine  (cytoplasm)
   Genes: YALI1_E20159g [YALI1E20159g]

2. glycerol-3-phosphate dehydrogenase (NAD), EC 1.1.1.8
   2 H+_p+1 + NADH + dihydroxyacetone phosphate -> NAD + glycerol 3-phosphate  (cytoplasm)
   Genes: COBRAProtein381 [YALI1B04433g]

3. phosphoethanolamine cytidyltransferase, EC 2.7.7.14
   H+_p+1 + CTP + O-phosphoethanolamine -> diphosphate + CDP-ethanolamine  (cytoplasm)
   Genes: YALI1_C08197g [YALI1C08197g]

4. glycerol-3-phosphate dehydrogenase (fad), EC 1.1.5.3
   FAD + glycerol 3-phosphate -> dihydroxyacetone phosphate + FADH2 + 2 H+_p+1  (mitochondria)
   Genes: YALI1_B18499g [YALI1B18499g]

5. glycerol-3-phosphate/dihydroxyacetone phosphate acyltransferase, EC 2.3.1.42
   acyl-CoA + dihydroxyacetone phosphate -> CoA + acylglycerone phosphate  (endosomal membrane)
   Genes: YALI1_C00230g [YALI1C00230g]

6. glycerol-3-phosphate/dihydroxyacetone phosphate acyltransferase, EC 2.3.1.42
   acyl-CoA + dihydroxyacetone phosphate -> acylglycerone phosphate + CoA  (lipid particle)
   Genes: YALI1_C00230g [YALI1C00230g]

7. acyldihydroxyacetonephosphate reductase
   acylglycerone phosphate + H+_p+1 + NADPH <-> 1-acyl-sn-glycerol 3-phosphate + NADP(+)_C21H28N7O17P3  (lipid particle)

8. glycerol-3-phosphate/dihydroxyacetone phosphate acyltransferase, EC 2.3.1.15
   acyl-CoA + glycerol 3-phosphate -> CoA + 1-acyl-sn-glycerol 3-phosphate  (endosomal membrane)
   Genes: YALI1_C00230g [YALI1C00230g] Closed in the default model.

9. glycerophosphodiester phosphodiesterase (glycerophosphocholine), EC 3.1.4.46, 3.1.4.2
   H2O + sn-glycero-3-phosphocholine -> choline + glycerol 3-phosphate  (cytoplasm)
   Genes: YALI1_E38859g [YALI1E38859g]

10. choline kinase, EC 2.7.1.32
   ATP + choline -> H+_p+1 + ADP + choline phosphate  (cytoplasm)
   Genes: YALI1_E20159g [YALI1E20159g]

11. choline phosphate cytididyltransferase, EC 2.7.7.15
   choline phosphate + CTP -> diphosphate + CDP-choline  (cytoplasm)
   Genes: YALI1_D22834g [YALI1D22834g]

12. phosphatidylserine decarboxylase, EC 4.1.1.65
   H+_p+1 + phosphatidyl-L-serine -> CO2 + phosphatidylethanolamine  (Golgi membrane)
   Genes: YALI1_D04432g [YALI1D04432g]

13. phosphatidylserine decarboxylase, EC 4.1.1.65
   H+_p+1 + phosphatidyl-L-serine -> CO2 + phosphatidylethanolamine  (vacuolar membrane)
   Genes: YALI1_D04432g [YALI1D04432g]

14. choline/ethanolaminephosphotransferase, EC 2.7.8.1, 2.7.8.2
   CDP-ethanolamine + diglyceride -> H+_p+1 + CMP + phosphatidylethanolamine  (endosomal membrane)
   Genes: YALI1_C15420g [YALI1C15420g] Closed in the default model.

15. PE diacylglycerol acyltransferase
   phosphatidylethanolamine + diglyceride <-> triglyceride + 1-acylglycerophosphoethanolamine  (endosomal membrane)
   Genes: COBRAProtein908 [YALI1E20049g]

16. phosphatidylethanolamine methyltransferase, EC 2.1.1.17
   S-adenosyl-L-methionine + phosphatidylethanolamine -> H+_p+1 + S-adenosyl-L-homocysteine + phosphatidyl-N-methylethanolamine  (endosomal membrane)
   Genes: COBRAProtein930 [YALI1E07347g]

17. phospholipid methyltransferase, EC 2.1.1.71
   S-adenosyl-L-methionine + phosphatidyl-N-methylethanolamine -> H+_p+1 + S-adenosyl-L-homocysteine + phosphatidyl-N,N-dimethylethanolamine  (endosomal membrane)
   Genes: COBRAProtein938 [YALI1E15432g]

18. phospholipid methyltransferase, EC 2.1.1.71
   S-adenosyl-L-methionine + phosphatidyl-N,N-dimethylethanolamine -> H+_p+1 + S-adenosyl-L-homocysteine + phosphatidylcholine  (endosomal membrane)
   Genes: COBRAProtein938 [YALI1E15432g]

19. PC phospholipase B, EC 3.1.1.5
   H2O + phosphatidylcholine -> H+_p+1 + 1-acylglycerophosphocholine + fatty acid  (endosomal membrane)
   Genes: COBRAProtein909 [YALI1B14733g]

20. LPC phospholipase B, EC 3.1.1.5
   H2O + 1-acylglycerophosphocholine -> H+_p+1 + sn-glycero-3-phosphocholine + fatty acid  (endosomal membrane)
   Genes: COBRAProtein909 [YALI1B14733g]

21. CDP-diacylglycerol synthase, EC 2.7.7.41
   CTP + H+_p+1 + phosphatidate <-> CDP-diacylglycerol + diphosphate  (endosomal membrane)
   Genes: YALI1_E17431g [YALI1E17431g]

22. phosphatidylinositol synthase, EC 2.7.8.11
   CDP-diacylglycerol + myo-inositol -> H+_p+1 + CMP + 1-phosphatidyl-1D-myo-inositol  (endosomal membrane)
   Genes: YALI1_F27002g [YALI1F27002g]

23. PS synthase, EC 2.7.8.8
   CDP-diacylglycerol + L-serine -> H+_p+1 + CMP + phosphatidyl-L-serine  (endosomal membrane)
   Genes: YALI1_D10930g [YALI1D10930g]

24. Phosphatidyl-N-methylethanolamine N-methyltransferase, yeast-specific
   S-adenosyl-L-methionine [cytoplasm] + 0.01 phosphatidyl-N,N-dimethylethanolamine [endosomal membrane] -> H+_p+1 [cytoplasm] + S-adenosyl-L-homocysteine [cytoplasm] + 0.01 phosphatidylcholine [cytoplasm]
   Genes: COBRAProtein1034 [YALI0E12442g]

25. cholinephosphotransferase, EC 2.7.8.2
   CDP-choline + diglyceride -> H+_p+1 + CMP + phosphatidylcholine  (endosomal membrane)
   Genes: YALI1_C15420g [YALI1C15420g] Closed in the default model.

26. PC phospholipase B, EC 3.1.1.5
   H2O + phosphatidylcholine -> H+_p+1 + 1-acylglycerophosphocholine + fatty acid  (endosome)
   Genes: YALI1_E19263g [YALI1E19263g] or YALI1_D10495g [YALI1D10495g] or COBRAProtein910 [YALI1B02733g] or COBRAProtein913 [YALI1E26513g]

27. LPC phospholipase B, EC 3.1.1.5
   H2O + 1-acylglycerophosphocholine -> H+_p+1 + sn-glycero-3-phosphocholine + fatty acid  (endosome)
   Genes: YALI1_E19263g [YALI1E19263g] or YALI1_D10495g [YALI1D10495g] or COBRAProtein910 [YALI1B02733g] or COBRAProtein913 [YALI1E26513g]

28. PE phospholipase B, EC 3.1.1.5
   H2O + phosphatidylethanolamine -> H+_p+1 + fatty acid + 1-acylglycerophosphoethanolamine  (endosome)
   Genes: YALI1_E19263g [YALI1E19263g] or YALI1_D10495g [YALI1D10495g] or COBRAProtein910 [YALI1B02733g] or COBRAProtein913 [YALI1E26513g]

29. LPE phospholipase B, EC 3.1.1.5
   H2O + 1-acylglycerophosphoethanolamine -> H+_p+1 + fatty acid + sn-glycero-3-phosphoethanolamine  (endosome)
   Genes: YALI1_E19263g [YALI1E19263g] or YALI1_D10495g [YALI1D10495g] or COBRAProtein910 [YALI1B02733g] or COBRAProtein913 [YALI1E26513g]

30. PS phospholipase B, EC 3.1.1.5
   H2O + phosphatidyl-L-serine -> H+_p+1 + fatty acid + 1-acylglycerophosphoserine  (endosome)
   Genes: YALI1_E19263g [YALI1E19263g] or YALI1_D10495g [YALI1D10495g] or COBRAProtein910 [YALI1B02733g] or COBRAProtein913 [YALI1E26513g]

31. LPS phospholipase B, EC 3.1.1.5
   H2O + 1-acylglycerophosphoserine -> H+_p+1 + fatty acid + sn-glycero-3-phosphoserine  (endosome)
   Genes: YALI1_E19263g [YALI1E19263g] or YALI1_D10495g [YALI1D10495g] or COBRAProtein910 [YALI1B02733g] or COBRAProtein913 [YALI1E26513g]

32. LPI phospholipase B, EC 3.1.1.5
   H2O + 1-acylglycerophosphoinositol -> H+_p+1 + 1-(sn-glycero-3-phospho)-1D-myo-inositol + fatty acid  (endosome)
   Genes: YALI1_E19263g [YALI1E19263g] or YALI1_D10495g [YALI1D10495g] or COBRAProtein910 [YALI1B02733g] or COBRAProtein913 [YALI1E26513g]

33. PC phospholipase D, EC 3.1.4.4
   H2O + phosphatidylcholine -> H+_p+1 + choline + phosphatidate  (endosome)
   Genes: YALI1_E22633g [YALI1E22633g]

34. phospholipase D, EC 3.1.4.4
   H2O + phosphatidylcholine -> H+_p+1 + choline + phosphatidate  (endosome)
   Genes: YALI1_E22633g [YALI1E22633g]

35. ATP:ethanolamine O-phosphotransferase, EC 2.7.1.82
   ATP + ethanolamine -> 2 H+_p+1 + ADP + O-phosphoethanolamine  (cytoplasm)
   Genes: YALI1_B12742g [YALI1B12742g]

36. CDP-diacylglycerol synthase, EC 2.7.7.41
   CTP + H+_p+1 + phosphatidate <-> CDP-diacylglycerol + diphosphate  (mitochondrial membrane)
   Genes: YALI1_E17431g [YALI1E17431g]

37. cardiolipin synthase, EC 2.7.8.-
   CDP-diacylglycerol + phosphatidylglycerol -> H+_p+1 + CMP + cardiolipin  (mitochondrial membrane)
   Genes: YALI1_F31283g [YALI1F31283g]

38. CL phospholipase
   H2O + cardiolipin -> H+_p+1 + monolysocardiolipin + fatty acid  (mitochondrial membrane)
   Genes: YALI1_D22083g [YALI1D22083g]

39. MLCL:PC acyltransferase
   phosphatidylcholine + monolysocardiolipin <-> 1-acylglycerophosphocholine + cardiolipin  (mitochondrial membrane)
   Genes: YALI1_C19814g [YALI1C19814g]

40. lysophosphatidylcholine acyltransferase, EC 2.3.1.23
   1-acylglycerophosphocholine + acyl-CoA -> phosphatidylcholine + CoA  (mitochondrial membrane)

41. lysoPC acyltransferase, mitochondrial membrane
   1-acylglycerophosphocholine + acyl-CoA -> phosphatidylcholine + CoA  (mitochondrial membrane)

42. phosphatidylserine decarboxylase, EC 4.1.1.65
   H+_p+1 + phosphatidyl-L-serine -> CO2 + phosphatidylethanolamine  (mitochondrial membrane)
   Genes: YALI1_D27274g [YALI1D27274g]

43. phosphatidylglycerolphosphate synthase, EC 2.7.8.5
   CDP-diacylglycerol + glycerol 3-phosphate -> H+_p+1 + CMP + 3-(3-sn-phosphatidyl)-sn-glycerol 1-phosphate  (mitochondrial membrane)
   Genes: YALI1_E17162g [YALI1E17162g]

44. PGP phosphatase
   H2O + 3-(3-sn-phosphatidyl)-sn-glycerol 1-phosphate -> phosphate + phosphatidylglycerol  (mitochondrial membrane)
   Genes: YALI1_A13994g [YALI1A13994g]

45. PG phospholipase C, EC 3.1.4.2
   H2O + phosphatidylglycerol -> H+_p+1 + glycerol 3-phosphate + diglyceride  (mitochondrial membrane)
   Genes: YALI1_F11605g [YALI1F11605g]